model_synecho (BioSystemsUM/biomeneco): 2-Oxocarboxylic acid metabolism
Organism: an organism or community that the file does not name
32 reactions and 20 genes.

reaction | equation | compartment | EC | gene rule | PMID
R02291__cytop: L-Aspartate 4-semialdehyde + Orthophosphate + NADP+ <=> 4-Phospho-L-aspartate + NADPH + H+ | NADP+ + L-Aspartate 4-semialdehyde + Orthophosphate ⇌ NADPH + H+ + 4-Phospho-L-aspartate | cytoplasmic | 1.2.1.11 | WP_010874092.1 | -
R00480__cytop: ATP + L-Aspartate <=> ADP + 4-Phospho-L-aspartate | L-Aspartate + ATP ⇌ ADP + 4-Phospho-L-aspartate | cytoplasmic | 2.7.2.4 | WP_010874158.1 | -
R01325__cytop: Citrate <=> cis-Aconitate + H2O | Citrate ⇌ cis-Aconitate + H2O | cytoplasmic | 4.2.1.3 | WP_010874171.1 | -
R01900__cytop: Isocitrate <=> cis-Aconitate + H2O | Isocitrate ⇌ cis-Aconitate + H2O | cytoplasmic | 4.2.1.3 | WP_010874171.1 | -
R04441__cytop: (R)-2,3-Dihydroxy-3-methylbutanoate => 3-Methyl-2-oxobutanoic acid + H2O | (R)-2,3-Dihydroxy-3-methylbutanoate → H2O + 3-Methyl-2-oxobutanoic acid | cytoplasmic | 4.2.1.9 | WP_010874288.1 | -
R01214__cytop: L-Valine + 2-Oxoglutarate <=> 3-Methyl-2-oxobutanoic acid + L-Glutamate | L-Valine + 2-Oxoglutarate ⇌ L-Glutamate + 3-Methyl-2-oxobutanoic acid | cytoplasmic | 2.6.1.42, 2.6.1.6 | WP_010874016.1 | -
R02283__cytop: N-Acetylornithine + 2-Oxoglutarate <=> N-Acetyl-L-glutamate 5-semialdehyde + L-Glutamate | N-Acetylornithine + 2-Oxoglutarate ⇌ N-Acetyl-L-glutamate 5-semialdehyde + L-Glutamate | cytoplasmic | 2.6.1.11 | WP_010871788.1 | -
R00694__cytop: L-Glutamate + Phenylpyruvate => 2-Oxoglutarate + L-Phenylalanine | Phenylpyruvate + L-Glutamate → L-Phenylalanine + 2-Oxoglutarate | cytoplasmic | 2.6.1.57, 2.6.1.5, 2.6.1.1, 2.6.1.9 | WP_014407103.1 or WP_010873487.1 or WP_228670064.1 | -
R00734__cytop: L-Tyrosine + 2-Oxoglutarate <=> 3-(4-Hydroxyphenyl)pyruvate + L-Glutamate | L-Tyrosine + 2-Oxoglutarate ⇌ 3-(4-Hydroxyphenyl)pyruvate + L-Glutamate | cytoplasmic | 2.6.1.57, 2.6.1.5, 2.6.1.1, 2.6.1.9 | WP_010873487.1 or WP_228670064.1 or WP_014407103.1 | -
R02199__cytop: L-Isoleucine + 2-Oxoglutarate <=> (S)-3-Methyl-2-oxopentanoic acid + L-Glutamate | L-Isoleucine + 2-Oxoglutarate ⇌ (S)-3-Methyl-2-oxopentanoic acid + L-Glutamate | cytoplasmic | 2.6.1.42 | WP_010874016.1 | -
R01090__cytop: L-Leucine + 2-Oxoglutarate <=> 4-Methyl-2-oxopentanoate + L-Glutamate | L-Leucine + 2-Oxoglutarate ⇌ 4-Methyl-2-oxopentanoate + L-Glutamate | cytoplasmic | 2.6.1.42, 2.6.1.67, 2.6.1.6 | WP_010874016.1 | -
R00355__cytop: L-Aspartate + 2-Oxoglutarate <=> Oxaloacetate + L-Glutamate | L-Aspartate + 2-Oxoglutarate ⇌ Oxaloacetate + L-Glutamate | cytoplasmic | 2.6.1.1 | WP_010873487.1 | -
R03443__cytop: N-Acetyl-L-glutamate 5-semialdehyde + Orthophosphate + NADP+ <=> N-Acetyl-L-glutamate 5-phosphate + NADPH + H+ | NADP+ + N-Acetyl-L-glutamate 5-semialdehyde + Orthophosphate ⇌ NADPH + N-Acetyl-L-glutamate 5-phosphate + H+ | cytoplasmic | 1.2.1.38 | WP_010873785.1 | -
R02649__cytop: ATP + N-Acetyl-L-glutamate <=> ADP + N-Acetyl-L-glutamate 5-phosphate | N-Acetyl-L-glutamate + ATP ⇌ ADP + N-Acetyl-L-glutamate 5-phosphate | cytoplasmic | 2.7.2.8 | WP_010871986.1 | -
R04001__cytop: (2R,3S)-3-Isopropylmalate <=> 2-Isopropylmaleate + H2O | (2R,3S)-3-Isopropylmalate ⇌ H2O + 2-Isopropylmaleate | cytoplasmic | 4.2.1.33 | WP_010872920.1 or WP_010874219.1 | -
R03968__cytop: alpha-Isopropylmalate <=> 2-Isopropylmaleate + H2O | alpha-Isopropylmalate ⇌ H2O + 2-Isopropylmaleate | cytoplasmic | 4.2.1.33 | WP_010872920.1 or WP_010874219.1 | -
R08648__cytop: Pyruvate + 2-Oxobutanoate <=> (S)-2-Aceto-2-hydroxybutanoate + CO2 | 2-Oxobutanoate + Pyruvate + H+ ⇌ (S)-2-Aceto-2-hydroxybutanoate + CO2 | cytoplasmic | 2.2.1.6 | WP_014407139.1 or WP_010872604.1 or WP_274703325.1 | -
R05069__cytop: (S)-2-Aceto-2-hydroxybutanoate <=> (R)-3-Hydroxy-3-methyl-2-oxopentanoate | (S)-2-Aceto-2-hydroxybutanoate ⇌ (R)-3-Hydroxy-3-methyl-2-oxopentanoate | cytoplasmic | 1.1.1.86, 5.4.99.3 | WP_014407160.1 | -
R05068__cytop: (R)-2,3-Dihydroxy-3-methylpentanoate + NADP+ <=> (R)-3-Hydroxy-3-methyl-2-oxopentanoate + NADPH + H+ | NADP+ + (R)-2,3-Dihydroxy-3-methylpentanoate ⇌ NADPH + (R)-3-Hydroxy-3-methyl-2-oxopentanoate + H+ | cytoplasmic | 1.1.1.86 | WP_014407160.1 | -
R10170__cytop: (2R,3S)-3-Isopropylmalate <=> alpha-Isopropylmalate | (2R,3S)-3-Isopropylmalate ⇌ alpha-Isopropylmalate | cytoplasmic | 4.2.1.33 | WP_010872920.1 or WP_010874219.1 | -
R01213__cytop: Acetyl-CoA + 3-Methyl-2-oxobutanoic acid + H2O => alpha-Isopropylmalate + CoA | alpha-Isopropylmalate + CoA + H+ → H2O + 3-Methyl-2-oxobutanoic acid + Acetyl-CoA | cytoplasmic | 2.3.3.13 | WP_010873307.1 | -
R04440__cytop: (R)-2,3-Dihydroxy-3-methylbutanoate + NADP+ <=> 3-Hydroxy-3-methyl-2-oxobutanoic acid + NADPH + H+ | NADP+ + (R)-2,3-Dihydroxy-3-methylbutanoate ⇌ NADPH + 3-Hydroxy-3-methyl-2-oxobutanoic acid + H+ | cytoplasmic | 1.1.1.86 | WP_014407160.1 | -
R05071__cytop: (S)-2-Acetolactate <=> 3-Hydroxy-3-methyl-2-oxobutanoic acid | (S)-2-Acetolactate ⇌ 3-Hydroxy-3-methyl-2-oxobutanoic acid | cytoplasmic | 1.1.1.86, 5.4.99.3 | WP_014407160.1 | -
R01324__cytop: Citrate <=> Isocitrate | Citrate ⇌ Isocitrate | cytoplasmic | 4.2.1.3 | WP_010874171.1 | -
R01899__cytop: Isocitrate + NADP+ <=> Oxalosuccinate + NADPH + H+ | NADP+ + Isocitrate ⇌ Oxalosuccinate + NADPH + H+ | cytoplasmic | 1.1.1.42 | WP_010871465.1 | -
R00268__cytop: Oxalosuccinate => 2-Oxoglutarate + CO2 | Oxalosuccinate + H+ → CO2 + 2-Oxoglutarate | cytoplasmic | 1.1.1.42 | WP_010871465.1 | -
R00267__cytop: Isocitrate + NADP+ => NADPH + CO2 + 2-Oxoglutarate | NADP+ + Isocitrate → NADPH + CO2 + 2-Oxoglutarate | cytoplasmic | 1.1.1.42 | WP_010871465.1 | -
R05070__cytop: (R)-2,3-Dihydroxy-3-methylpentanoate => (S)-3-Methyl-2-oxopentanoic acid + H2O | (R)-2,3-Dihydroxy-3-methylpentanoate → (S)-3-Methyl-2-oxopentanoic acid + H2O | cytoplasmic | 4.2.1.9 | WP_010874288.1 | -
R00226__cytop: 2 Pyruvate => (S)-2-Acetolactate + CO2 | 2 Pyruvate + H+ → (S)-2-Acetolactate + CO2 | cytoplasmic | 2.2.1.6 | WP_010872604.1 or WP_274703325.1 or WP_014407139.1 | -
R04426__cytop: (2R,3S)-3-Isopropylmalate + NAD+ <=> (2S)-2-Isopropyl-3-oxosuccinate + NADH + H+ | (2R,3S)-3-Isopropylmalate + NAD+ ⇌ (2S)-2-Isopropyl-3-oxosuccinate + NADH + H+ | cytoplasmic | 1.1.1.85 | WP_010872653.1 | -
R01652__cytop: (2S)-2-Isopropyl-3-oxosuccinate => 4-Methyl-2-oxopentanoate + CO2 | (2S)-2-Isopropyl-3-oxosuccinate + H+ → 4-Methyl-2-oxopentanoate + CO2 | cytoplasmic | 1.1.1.85 | WP_010872653.1 | -
R10052__cytop: NAD+ + (2R,3S)-3-Isopropylmalate => 4-Methyl-2-oxopentanoate + NADH + CO2 | (2R,3S)-3-Isopropylmalate + NAD+ → 4-Methyl-2-oxopentanoate + CO2 + NADH | cytoplasmic | - | - | -

Genes: WP_010872653.1, WP_014407160.1, WP_010871788.1, WP_010874092.1, WP_010874171.1, WP_010874288.1, WP_014407103.1, WP_010873487.1, WP_228670064.1, WP_010871465.1, WP_010872920.1, WP_010874219.1, WP_010873307.1, WP_014407139.1, WP_010872604.1, WP_274703325.1, WP_010873785.1, WP_010874016.1, WP_010871986.1, WP_010874158.1